Glycolysis / Gluconeogenesis in [Clostridium] cellulosi
Subsystem of Clostridium_cellulosi_CS-4-4_SEED_model (LuisSoares/MMinte), a genome-scale metabolic model of [Clostridium] cellulosi. It holds 22 reactions and 41 genes.
The model file names no subsystems; reactions are grouped by the subsystem or pathway that their identifiers have in BiGG, VMH, KEGG or MetaCyc, so a group may be only a fragment of its pathway.

reaction | equation | compartment | EC | gene rule | PMID
ITP oxaloacetate carboxy lyase adding ITP phosphoenolpyruvate forming | Oxaloacetate + ITP <-> CO2 + Phosphoenolpyruvate + IDP | cytosol_0 | 4.1.1.32 | fig|1367212.3.peg.147 | -
ATP pyruvate 2 O phosphotransferase | ATP + Pyruvate <-> ADP + Phosphoenolpyruvate + H+ | cytosol_0 | 2.7.1.40 | fig|1367212.3.peg.2280 or fig|1367212.3.peg.3203 | -
2 phospho D glycerate hydro lyase phosphoenolpyruvate forming | 2-Phospho-D-glycerate <-> H2O + Phosphoenolpyruvate | cytosol_0 | 4.2.1.11 | fig|1367212.3.peg.1001 or fig|1367212.3.peg.2463 | -
Salicin 6-phosphate glucohydrolase | H2O + Salicin-6P -> beta-D-Glucose 6-phosphate + Saligenin | cytosol_0 | 3.2.1.86 | (fig|1367212.3.peg.5240 or fig|1367212.3.peg.5247) or (fig|1367212.3.peg.5240 or fig|1367212.3.peg.5247) | -
beta-D-Glucose 6-phosphate ketol-isomerase | beta-D-Glucose 6-phosphate <-> D-fructose-6-phosphate | cytosol_0 | 5.3.1.9 | fig|1367212.3.peg.818 or fig|1367212.3.peg.1322 | -
ATP beta D glucose 6 phosphotransferase | ATP + beta-D-Glucose <-> ADP + H+ + beta-D-Glucose 6-phosphate | cytosol_0 | 2.7.1.1, 2.7.1.2 | fig|1367212.3.peg.5084 | -
alpha-D-Glucose 6-phosphate ketol-isomerase | D-glucose-6-phosphate <-> beta-D-Glucose 6-phosphate | cytosol_0 | 5.1.3.15, 5.3.1.9 | fig|1367212.3.peg.818 or fig|1367212.3.peg.1322 | -
D-Glyceraldehyde-3-phosphate:NAD+ oxidoreductase(phosphorylating) | NAD + Phosphate + Glyceraldehyde3-phosphate <-> NADH + H+ + 1,3-Bisphospho-D-glycerate | cytosol_0 | 1.2.1.12, 1.2.1.59 | fig|1367212.3.peg.3861 or fig|1367212.3.peg.2554 | -
ATP:3-phospho-D-glycerate 1-phosphotransferase | ATP + 3-Phosphoglycerate <-> ADP + 1,3-Bisphospho-D-glycerate | cytosol_0 | 2.7.2.3 | fig|1367212.3.peg.3862 or fig|1367212.3.peg.3375 | -
3 phospho D glycerate 1 2 phosphomutase | H+ + 1,3-Bisphospho-D-glycerate <-> DPG | cytosol_0 | 5.4.2.1, 5.4.2.4 | fig|1367212.3.peg.1557 or fig|1367212.3.peg.4033 or fig|1367212.3.peg.4444 or fig|1367212.3.peg.1914 or fig|1367212.3.peg.1643 or fig|1367212.3.peg.4710 | -
GTP oxaloacetate carboxy lyase adding GTPphosphoenolpyruvate forming | Oxaloacetate + GTP -> CO2 + GDP + Phosphoenolpyruvate | cytosol_0 | 4.1.1.32 | (fig|1367212.3.peg.4944 or fig|1367212.3.peg.4567) or fig|1367212.3.peg.147 | -
(S)-Lactate:NAD+ oxidoreductase | NAD + L-Lactate <-> NADH + Pyruvate + H+ | cytosol_0 | 1.1.1.27 | (fig|1367212.3.peg.736 or fig|1367212.3.peg.3821) or (fig|1367212.3.peg.736 or fig|1367212.3.peg.3821) | -
pyruvate thiamin diphosphate acetaldehydetransferase decarboxylating | Pyruvate + TPP + H+ -> CO2 + 2-Hydroxyethyl-ThPP | cytosol_0 | 1.2.4.1, 2.2.1.6, 4.1.1.1 | fig|1367212.3.peg.3644 and fig|1367212.3.peg.3642 | -
D glyceraldehyde 3 phosphate aldose ketose isomerase | Glyceraldehyde3-phosphate <-> Glycerone-phosphate | cytosol_0 | 5.3.1.1 | fig|1367212.3.peg.3374 | -
acetyl-CoA:enzyme N6-(dihydrolipoyl)lysine S-acetyltransferase | Acetyl-CoA + Dihydrolipoamide <-> CoA + S-Acetyldihydrolipoamide | cytosol_0 | 2.3.1.12 | fig|1367212.3.peg.1605 | -
D-Glucose-1-phosphate:D-glucose-1-phosphate 6-phosphotransferase | 2 H+ + 2 Glucose-1-phosphate <-> D-Glucose + alpha-D-glucose-1,6-biphosphate | cytosol_0 | 2.7.1.41 | fig|1367212.3.peg.1766 or fig|1367212.3.peg.193 or fig|1367212.3.peg.4006 | -
D glucose 1 epimerase | D-Glucose <-> beta-D-Glucose | cytosol_0 | 5.1.3.3 | fig|1367212.3.peg.4051 or fig|1367212.3.peg.1622 | -
Arbutin 6-phosphate glucohydrolase | H2O + Arbutin-6P -> Quinol + beta-D-Glucose 6-phosphate | cytosol_0 | 3.2.1.86 | (fig|1367212.3.peg.5240 or fig|1367212.3.peg.5247) or (fig|1367212.3.peg.5240 or fig|1367212.3.peg.5247) | -
2-Phospho-D-glycerate 2,3-phosphomutase | 2-Phospho-D-glycerate <-> 3-Phosphoglycerate | cytosol_0 | 5.4.2.1, 5.4.2.11, 5.4.2.12 | fig|1367212.3.peg.3373 or fig|1367212.3.peg.3863 | -
Ethanol:NAD+ oxidoreductase | NAD + Ethanol <-> NADH + H+ + Acetaldehyde | cytosol_0 | 1.1.1.1, 1.1.1.71 | (fig|1367212.3.peg.2269 or fig|1367212.3.peg.1996 or fig|1367212.3.peg.1147 or fig|1367212.3.peg.2100) or (fig|1367212.3.peg.2269 or fig|1367212.3.peg.1996 or fig|1367212.3.peg.1147 or fig|1367212.3.peg.2100) | -
Acetaldehyde:NAD+ oxidoreductase | H2O + NAD + Acetaldehyde -> NADH + Acetate + 2 H+ | cytosol_0 | 1.2.1.3, 1.2.1.5 | fig|1367212.3.peg.2438 | -
alpha-D-Glucose 1-phosphate 1,6-phosphomutase | Glucose-1-phosphate <-> D-glucose-6-phosphate | cytosol_0 | 5.4.2.2, 5.4.2.5 | fig|1367212.3.peg.2573 | -